Urea cycle in Enterococcus faecalis Fly 2
Subsystem of AGORA2 Enterococcus faecalis Fly 2, a genome-scale metabolic model of Enterococcus faecalis Fly 2, version 2.01. It holds 4 reactions and 2 genes.

1. L-Glutamate 5-Semialdehyde Dehydratase (Spontaneous)
   L-Glutamate 5-semialdehyde -> 1-Pyrroline-5-carboxylate + H2O + H+  (cytosol)
   Rhea 28237; KEGG R03314; MetaNetX MNXR99897

2. ornithine carbamoyltransferase, EC 2.1.3.3
   Carbamoyl phosphate + Ornithine <-> L-citrulline + H+ + phosphate  (cytosol)
   Genes: 1169303.3.193_21.peg or 1169303.3.1988_21.peg
   MetaNetX MNXR51003

3. Ornithine Decarboxylase, EC 4.1.1.17
   H+ + Ornithine -> CO2 + Putrescine  (cytosol)
   Rhea 22967; KEGG R00670; MetaNetX MNXR102209

4. Spermidine Synthase, EC 2.5.1.16
   S-Adenosylmethioninamine + Putrescine -> 5-Methylthioadenosine + H+ + Spermidine  (cytosol)
   KEGG R01920; MetaNetX MNXR95860